Polyprenyl Metabolism in an organism or community that the file does not name
Subsystem of SRR9205987.asm1 (Gibbons-Lab/2021_microbiome_course_data), a genome-scale metabolic model of an organism or community that the file does not name. It holds 8 reactions and 4 genes.
The model file names no subsystems; reactions are grouped by the subsystem or pathway that their identifiers have in BiGG, VMH, KEGG or MetaCyc, so a group may be only a fragment of its pathway.

- 2-C-methyl-D-erythritol 2,4-cyclodiphosphate + 2 Reduced ferredoxin -> 2 Oxidized ferredoxin + H2O + Hmbpp c in the cytosol. HMEDS, encoded by k141_16_126.
- 2 H+ + Hmbpp c + NADH -> H2O + Isopentenyl diphosphate + NAD+ in the cytosol. HMEDR, encoded by k141_16_42.
- Farnesyl diphosphate + 7 Isopentenyl diphosphate -> (E,E,E,E,E,E,E,Z,Z) Decaprenyl diphosphate + 7 Diphosphate in the cytosol. DCPDPS, no gene assigned.
- (E,E,E,E,E,E,E,Z,Z) Decaprenyl diphosphate + Isopentenyl diphosphate + H+ -> Diphosphate + Undecaprenyl diphosphate in the cytosol. UDPDPS2, encoded by k141_21_15.
- Farnesyl diphosphate + 7 Isopentenyl diphosphate -> All trans Decaprenyl diphosphate + 7 Diphosphate in the cytosol. Decaprenyl synthase (EC 2.5.1.91), encoded by k141_21_15 or k141_54_169.
- All trans Decaprenyl diphosphate + Isopentenyl diphosphate + H+ -> Diphosphate + Undecaprenyl diphosphate in the cytosol. Undecaprenyl-diphosphate synthase, encoded by k141_21_15.
- Geranylgeranyl diphosphate + 7 Isopentenyl diphosphate + H+ -> 7 Diphosphate + Undecaprenyl diphosphate in the cytosol. IPDPUDCT, encoded by k141_21_15.
- 2-C-methyl-D-erythritol 2,4-cyclodiphosphate + H+ -> 1-hydroxy-2-methyl-2-(E)-butenyl 4-diphosphate + H2O in the cytosol. 2C-methyl-D-erythritol 2,4 cyclodiphosphate dehydratase, encoded by k141_16_126.